Glutamate metabolism in Plasmodium falciparum 3D7
Subsystem of pfal_T (Chenmengpin/computational-biology), a genome-scale metabolic model of Plasmodium falciparum 3D7. It holds 9 reactions and 7 genes.

1. Carbamoyl-phosphate synthase (ammonia), EC 6.3.4.16, 6.3.5.5
   2 ATP + Bicarbonate + Ammonium => 2 ADP + Carbamoylphosphate + 2 H+ + Phosphate  (cytosol)
   Genes: cpsSII [PF3D7_1308200]

2. aspartate transaminase, EC 2.6.1.1
   2-Oxoglutarate + L-Aspartate <=> L-Glutamate + Oxaloacetate  (cytosol)
   Genes: AspAT [PF3D7_0204500]

3. glutamine synthetase, EC 6.3.1.2
   ATP + L-Glutamate + Ammonium => ADP + L-Glutamine + H+ + Phosphate  (cytosol)
   Genes: PF3D7_0922600

4. carbamoyl-phosphate synthase (glutamine-hydrolysing), EC 6.3.5.5
   2 ATP + L-Glutamine + H2O + Bicarbonate => 2 ADP + Carbamoylphosphate + L-Glutamate + 2 H+ + Phosphate  (cytosol)
   Genes: cpsSII [PF3D7_1308200]

5. gamma-glutamylcysteine synthetase, EC 6.3.2.2
   ATP + L-Cysteine + L-Glutamate => ADP + gamma-L-Glutamyl-L-cysteine + H+ + Phosphate  (cytosol)
   Genes: gammaGCS [PF3D7_0918900]

6. glutamate dehydrogenase (NAD)
   L-Glutamate + H2O + Nicotinamideadeninedinucleotide <=> 2-Oxoglutarate + H+ + Nicotinamideadeninedinucleotide-reduced + Ammonium  (cytosol)
   Genes: GDH3 [PF3D7_0802000]

7. glutamate synthase (NADH2), EC 1.4.1.14
   2-Oxoglutarate + L-Glutamine + H+ + Nicotinamideadeninedinucleotide-reduced => 2 L-Glutamate + Nicotinamideadeninedinucleotide  (cytosol)
   Genes: PF3D7_1435300

8. glutamate synthase (NADPH), EC 1.4.1.13
   2-Oxoglutarate + L-Glutamine + H+ + Nicotinamideadeninedinucleotidephosphate-reduced => 2 L-Glutamate + Nicotinamideadeninedinucleotidephosphate  (cytosol)
   Genes: PF3D7_1435300

9. glutamine-fructose-6-phosphate transaminase, EC 2.6.1.16
   D-Fructose6-phosphate + L-Glutamine => D-Glucosamine6-phosphate + L-Glutamate  (cytosol)
   Genes: GFPT [PF3D7_1025100]